Biosynthesis of ansamycins in Anaplasma phagocytophilum (strain HZ)
Subsystem of Path2Models BMID000000140344, a genome-scale metabolic model of Anaplasma phagocytophilum (strain HZ). It holds 1 reaction and 1 gene.
The model assigns no subsystems; reactions are grouped by the KEGG pathway of their KEGG reaction, so a group may be only a fragment of its pathway. Arrows are two-way because the pipeline did not curate directions.

1. sedoheptulose-7-phosphate:D-glyceraldehyde-3-phosphate glycolaldehydetransferase, EC 2.2.1.-, 2.2.1.1
   sedoheptulose 7-phosphate(2-) + 1-deoxy-1-imino-D-erythrose 4-phosphate <=> 3-amino-3-deoxy-D-fructose 6-phosphate + D-ribose 5-phosphate  (intracellular)
   Genes: APH_0340